Serinicoccus-marinus (paromita98/RECONSTRUCTION-OF-GENOME-SCALE-METABOLIC-MODEL): L-threonine degradation II
Organism: Serinicoccus marinus
3 reactions and 2 genes.

1. Acetyl-CoA:glycine C-acetyltransferase (rxn00273_c0), EC 2.3.1.29
   Acetyl-CoA + Glycine <-> CoA + 2-Amino-acetoacetate  (cytosol)
   Genes: NZ_CP043808_1_739719_738628

2. Acetyl-CoA:glycine C-acetyltransferase (rxn00274_c0), EC 2.3.1.29
   Acetyl-CoA + Glycine <-> CoA + L-2-Amino-acetoacetate  (cytosol)
   Genes: NZ_CP043808_1_739719_738628

3. L-Threonine:NAD+ oxidoreductase (rxn01068_c0), EC 1.1.1.103
   NAD + L-Threonine -> H+ + NADH + L-2-Amino-acetoacetate  (cytosol)
   Genes: NZ_CP043808_1_740857_739808

Genes: NZ_CP043808_1_739719_738628, NZ_CP043808_1_740857_739808